Brevundimonas-naejangsanensis (paromita98/RECONSTRUCTION-OF-GENOME-SCALE-METABOLIC-MODEL): reductive acetyl coenzyme A pathway I (homoacetogenic bacteria)
Organism: Brevundimonas naejangsanensis
4 reactions and 2 genes.

- NADP + Formate => CO2 + NADPH in the cytosol. Formate:NADP+ oxidoreductase (EC 1.17.1.10), encoded by NZ_CP032707_1_2897107_2895122.
- ATP + Formate + Tetrahydrofolate => Phosphate + ADP + 10-Formyltetrahydrofolate in the cytosol. Formate:tetrahydrofolate ligase (ADP-forming) (EC 6.3.4.3), no gene assigned.
- H2O + 5-10-Methenyltetrahydrofolate <=> H+ + 10-Formyltetrahydrofolate in the cytosol. 5,10-Methenyltetrahydrofolate 5-hydrolase(decyclizing) (EC 3.5.4.9), encoded by NZ_CP032707_1_2434179_2433292.
- NADP + 5-10-Methylenetetrahydrofolate <=> NADPH + 5-10-Methenyltetrahydrofolate in the cytosol. 5,10-methylenetetrahydrofolate:NADP+ oxidoreductase (EC 1.5.1.5), encoded by NZ_CP032707_1_2434179_2433292.

Genes: NZ_CP032707_1_2897107_2895122, NZ_CP032707_1_2434179_2433292